One subsystem of Results_151006_Aerobic_0.25_iMM904_NADcorrected_1127_FTHFLm_Rintala_Aerobic (tlawrence3/Tasmanian-Devil), a genome-scale metabolic model of Saccharomyces cerevisiae S288C: 7 reactions and 5 genes.
The model file names no subsystems; reactions are grouped by the subsystem or pathway that their identifiers have in BiGG, VMH, KEGG or MetaCyc, so a group may be only a fragment of its pathway.

- Coenzyme_A + R Mevalonate + 2 NADP+ <-> 2 H + Hydroxymethylglutaryl_CoA + 2 Nicotinamide adenine dinucleotide phosphate reduced in the cytosol. Hydroxymethylglutaryl CoA reductase (EC 1.1.1.34), encoded by HMG2 [YLR450W] or HMG1 [YML075C].
- ATP + R Mevalonate -> R 5 Phosphomevalonate + ADP + H in the cytosol. Mevalonate kinase  atp (EC 2.7.1.36), encoded by ERG12 [YMR208W].
- R 5 Phosphomevalonate + ATP -> R 5 Diphosphomevalonate + ADP in the cytosol. Phosphomevalonate kinase (EC 2.7.4.2), encoded by ERG8 [YMR220W].
- R 5 Diphosphomevalonate + ATP -> ADP + CO2 + Isopentenyl_diphosphate + Phosphate in the cytosol. Diphosphomevalonate decarboxylase (EC 4.1.1.33), encoded by MVD1 [YNR043W].
- CTP + R Mevalonate -> R 5 Phosphomevalonate + CDP + H in the cytosol. Mevalonate kinase  ctp (EC 2.7.1.36), encoded by ERG12 [YMR208W].
- GTP + R Mevalonate -> R 5 Phosphomevalonate + GDP + H in the cytosol. Mevalonate kinase  gtp (EC 2.7.1.36), encoded by ERG12 [YMR208W].
- R Mevalonate + UTP -> R 5 Phosphomevalonate + H + UDP in the cytosol. Mevalonate kinase  utp (EC 2.7.1.36), encoded by ERG12 [YMR208W].

Genes: MVD1, HMG2, HMG1, ERG12, ERG8

Subsystem: Sterol Biosynthesis